Membrane Lipid Metabolism in Faecalibacterium prausnitzii
Subsystem of Faecalibacterium prausnitzii A2-165 (SysBioChalmers/GEM2CB_model), a genome-scale metabolic model of Faecalibacterium prausnitzii. It holds 20 reactions and 3 genes.

1. 3-ketoacyl-CoA thiolase (KAT2)
   Coenzyme A_C21H36N7O16P3S + 3-Oxohexanoyl-CoA_C27H44N7O18P3S → Acetyl-CoA_C23H38N7O17P3S + Butanoyl-CoA_C25H42N7O17P3S  (cytosol)
   Genes: FAEPRAA2165_01578

2. acyl-CoA dehydrogenase (butanoyl-CoA) (ACOAD1f), EC 1.3.3.6, 1.3.8.1, 1.3.8.7
   Flavin adenine dinucleotide oxidized_C27H33N9O15P2 + Butanoyl-CoA_C25H42N7O17P3S ⇌ Flavin adenine dinucleotide reduced_C27H35N9O15P2 + Crotonoyl-CoA_C25H40N7O17P3S  (cytosol)
   Genes: FAEPRAA2165_01581

3. 3-ketoacyl-CoA thiolase (KAT1), EC 2.3.1.9
   Coenzyme A_C21H36N7O16P3S + Acetoacetyl-CoA_C25H40N7O18P3S → 2 Acetyl-CoA_C23H38N7O17P3S  (cytosol)
   Genes: FAEPRAA2165_01578

4. fatty-acid-CoA ligase (decanoate transport via vectoral Co-A coupling) (FACOAL100t2pp)
   ATP_C10H16N5O13P3 [cytosol] + H+ [extraorganism] + Coenzyme A_C21H36N7O16P3S [cytosol] + Decanoate (n-C10:0)_C10H20O2 [extraorganism] → H+ [cytosol] + Diphosphate_H4O7P2 [cytosol] + AMP_C10H14N5O7P [cytosol] + Decanoyl-CoA (n-C10:0CoA)_C31H54N7O17P3S [cytosol]
   Genes: FAEPRAA2165_01215

5. acyl-CoA dehydrogenase (decanoyl-CoA) (ACOAD4f), EC 1.3.99.3
   Flavin adenine dinucleotide oxidized_C27H33N9O15P2 + Decanoyl-CoA (n-C10:0CoA)_C31H54N7O17P3S ⇌ Flavin adenine dinucleotide reduced_C27H35N9O15P2 + trans-Dec-2-enoyl-CoA_C31H52N7O17P3S  (cytosol)
   Genes: FAEPRAA2165_01581

6. fatty-acid-CoA ligase (dodecanoate transport via vectoral Co-A coupling) (FACOAL120t2pp)
   ATP_C10H16N5O13P3 [cytosol] + H+ [extraorganism] + Coenzyme A_C21H36N7O16P3S [cytosol] + Dodecanoate (n-C12:0)_C12H24O2 [extraorganism] → H+ [cytosol] + Diphosphate_H4O7P2 [cytosol] + AMP_C10H14N5O7P [cytosol] + Dodecanoyl-CoA (n-C12:0CoA)_C33H58N7O17P3S [cytosol]
   Genes: FAEPRAA2165_01215

7. acyl-CoA dehydrogenase (dodecanoyl-CoA) (ACOAD5f), EC 1.3.3.6, 1.3.8.7, 1.3.8.8
   Flavin adenine dinucleotide oxidized_C27H33N9O15P2 + Dodecanoyl-CoA (n-C12:0CoA)_C33H58N7O17P3S ⇌ Flavin adenine dinucleotide reduced_C27H35N9O15P2 + trans-Dodec-2-enoyl-CoA_C33H56N7O17P3S  (cytosol)
   Genes: FAEPRAA2165_01581

8. fatty-acid-CoA ligase (tetradecanoate transport via vectoral Co-A coupling) (FACOAL140t2pp)
   ATP_C10H16N5O13P3 [cytosol] + H+ [extraorganism] + Coenzyme A_C21H36N7O16P3S [cytosol] + tetradecanoate (n-C14:0)_C14H28O2 [extraorganism] → H+ [cytosol] + Diphosphate_H4O7P2 [cytosol] + AMP_C10H14N5O7P [cytosol] + Tetradecanoyl-CoA (n-C14:0CoA)_C35H62N7O17P3S [cytosol]
   Genes: FAEPRAA2165_01215

9. acyl-CoA dehydrogenase (tetradecanoyl-CoA) (ACOAD6f), EC 1.3.3.6, 1.3.8.7, 1.3.8.8
   Flavin adenine dinucleotide oxidized_C27H33N9O15P2 + Tetradecanoyl-CoA (n-C14:0CoA)_C35H62N7O17P3S ⇌ Flavin adenine dinucleotide reduced_C27H35N9O15P2 + trans-Tetradec-2-enoyl-CoA_C35H60N7O17P3S  (cytosol)
   Genes: FAEPRAA2165_01581

10. fatty-acid-CoA ligase (tetradecenoate transport via vectoral Co-A coupling) (FACOAL141t2pp)
   ATP_C10H16N5O13P3 [cytosol] + H+ [extraorganism] + Coenzyme A_C21H36N7O16P3S [cytosol] + tetradecenoate (n-C14:1)_C14H25O2 [extraorganism] → H+ [cytosol] + Diphosphate_H4O7P2 [cytosol] + AMP_C10H14N5O7P [cytosol] + Tetradecenoyl-CoA (n-C14:1CoA)_C35H56N7O17P3S [cytosol]
   Genes: FAEPRAA2165_01215

11. fatty-acid-CoA ligase (hexadecanoate transport via vectoral Co-A coupling) (FACOAL160t2pp)
   ATP_C10H16N5O13P3 [cytosol] + H+ [extraorganism] + Coenzyme A_C21H36N7O16P3S [cytosol] + Hexadecanoate (n-C16:0)_C16H32O2 [extraorganism] → H+ [cytosol] + Diphosphate_H4O7P2 [cytosol] + AMP_C10H14N5O7P [cytosol] + Palmitoyl-CoA (n-C16:0CoA)_C37H66N7O17P3S [cytosol]
   Genes: FAEPRAA2165_01215

12. acyl-CoA dehydrogenase (hexadecanoyl-CoA) (ACOAD7f), EC 1.3.3.6, 1.3.8.7, 1.3.8.8
   Flavin adenine dinucleotide oxidized_C27H33N9O15P2 + Palmitoyl-CoA (n-C16:0CoA)_C37H66N7O17P3S ⇌ Flavin adenine dinucleotide reduced_C27H35N9O15P2 + trans-Hexadec-2-enoyl-CoA_C37H64N7O17P3S  (cytosol)
   Genes: FAEPRAA2165_01581

13. fatty-acid-CoA ligase (hexadecenoate transport via vectoral Co-A coupling) (FACOAL161t2pp)
   ATP_C10H16N5O13P3 [cytosol] + H+ [extraorganism] + Coenzyme A_C21H36N7O16P3S [cytosol] + Hexadecenoate (n-C16:1)_C16H29O2 [extraorganism] → H+ [cytosol] + Diphosphate_H4O7P2 [cytosol] + AMP_C10H14N5O7P [cytosol] + Hexadecenoyl-CoA (n-C16:1CoA)_C37H60N7O17P3S [cytosol]
   Genes: FAEPRAA2165_01215

14. fatty-acid-CoA ligase (octadecanoate transport via vectoral Co-A coupling) (FACOAL180t2pp)
   ATP_C10H16N5O13P3 [cytosol] + H+ [extraorganism] + Coenzyme A_C21H36N7O16P3S [cytosol] + octadecanoate (n-C18:0)_C18H36O2 [extraorganism] → H+ [cytosol] + Diphosphate_H4O7P2 [cytosol] + AMP_C10H14N5O7P [cytosol] + Stearoyl-CoA (n-C18:0CoA)_C39H70N7O17P3S [cytosol]
   Genes: FAEPRAA2165_01215

15. acyl-CoA dehydrogenase (octadecanoyl-CoA) (ACOAD8f)
   Flavin adenine dinucleotide oxidized_C27H33N9O15P2 + Stearoyl-CoA (n-C18:0CoA)_C39H70N7O17P3S ⇌ Flavin adenine dinucleotide reduced_C27H35N9O15P2 + trans-Octadec-2-enoyl-CoA_C39H64N7O17P3S  (cytosol)
   Genes: FAEPRAA2165_01581

16. fatty-acid-CoA ligase (octadecenoate transport via vectoral Co-A coupling) (FACOAL181t2pp)
   ATP_C10H16N5O13P3 [cytosol] + H+ [extraorganism] + Coenzyme A_C21H36N7O16P3S [cytosol] + octadecenoate (n-C18:1)_C18H33O2 [extraorganism] → H+ [cytosol] + Diphosphate_H4O7P2 [cytosol] + AMP_C10H14N5O7P [cytosol] + Octadecenoyl-CoA (n-C18:1CoA)_C39H64N7O17P3S [cytosol]
   Genes: FAEPRAA2165_01215

17. fatty-acid-CoA ligase (hexanoate transport via vectoral Co-A coupling) (FACOAL60t2pp)
   ATP_C10H16N5O13P3 [cytosol] + H+ [extraorganism] + Coenzyme A_C21H36N7O16P3S [cytosol] + Hexanoate (n-C6:0)_C6H12O2 [extraorganism] → H+ [cytosol] + Diphosphate_H4O7P2 [cytosol] + AMP_C10H14N5O7P [cytosol] + Hexanoyl-CoA (n-C6:0CoA)_C27H46N7O17P3S [cytosol]
   Genes: FAEPRAA2165_01215

18. acyl-CoA dehydrogenase (hexanoyl-CoA) (ACOAD2f), EC 1.3.99.3
   Flavin adenine dinucleotide oxidized_C27H33N9O15P2 + Hexanoyl-CoA (n-C6:0CoA)_C27H46N7O17P3S ⇌ Flavin adenine dinucleotide reduced_C27H35N9O15P2 + trans-Hex-2-enoyl-CoA_C27H44N7O17P3S  (cytosol)
   Genes: FAEPRAA2165_01581

19. fatty-acid-CoA ligase (octanoate transport via vectoral Co-A coupling) (FACOAL80t2pp)
   ATP_C10H16N5O13P3 [cytosol] + H+ [extraorganism] + Coenzyme A_C21H36N7O16P3S [cytosol] + octanoate (n-C8:0)_C8H16O2 [extraorganism] → H+ [cytosol] + Diphosphate_H4O7P2 [cytosol] + AMP_C10H14N5O7P [cytosol] + Octanoyl-CoA (n-C8:0CoA)_C29H50N7O17P3S [cytosol]
   Genes: FAEPRAA2165_01215

20. acyl-CoA dehydrogenase (octanoyl-CoA) (ACOAD3f), EC 1.3.3.6, 1.3.8.7, 1.3.8.8
   Flavin adenine dinucleotide oxidized_C27H33N9O15P2 + Octanoyl-CoA (n-C8:0CoA)_C29H50N7O17P3S ⇌ Flavin adenine dinucleotide reduced_C27H35N9O15P2 + trans-Oct-2-enoyl-CoA_C29H48N7O17P3S  (cytosol)
   Genes: FAEPRAA2165_01581